One subsystem of EMBL GEMs Helicobacter macacae MIT 99 5501, a genome-scale metabolic model of Helicobacter macacae MIT 99 5501: 8 reactions and 9 genes.
The model file names no subsystems; reactions are grouped by the subsystem or pathway that their identifiers have in BiGG, VMH, KEGG or MetaCyc, so a group may be only a fragment of its pathway.

reaction | equation | compartment | EC | gene rule | PMID
Alanyl aminopeptidase (cys-gly) | Cys-Gly + H2O => L-Cysteine + Glycine | cytosol | 3.4.13.18 | WP_023926741.1 or WP_023927027.1 | -
Cysteine synthase  Thiosulfate | O-Acetyl-L-serine + Reduced thioredoxin + Thiosulfate <=> Acetate + L-Cysteine + H+ + Sulfite + Oxidized thioredoxin | cytosol | 2.5.1.47, 2.5.1.49, 4.2.99.8 | WP_023927425.1 | -
Cysteine Desulfhydrase | L-Cysteine + H2O => Hydrogen sulfide + Ammonium + Pyruvate | cytosol | 4.4.1.8 | WP_023927757.1 | -
Cysteine synthase | O-Acetyl-L-serine + Hydrogen sulfide => Acetate + L-Cysteine + H+ | cytosol | 2.5.1.65 | WP_023927425.1 or WP_023927756.1 or WP_023928118.1 | -
Cysteine synthase | O-Acetyl-L-serine + Hydrogen sulfide => Acetate + L-Cysteine | cytosol | 2.5.1.47, 2.5.1.65 | WP_023927425.1 | -
Sulfate adenyltransferase | ATP + GTP + H2O + Sulfate => Adenosine 5'-phosphosulfate + GDP + Phosphate + Diphosphate | cytosol | 2.7.7.4 | WP_023928641.1 | -
Serine O-acetyltransferase | Acetyl-CoA + L-Serine <=> O-Acetyl-L-serine + CoA | cytosol | 2.3.1.30 | WP_034561770.1 | -
O-acetyl-L-serine sulfhydrylase | O-Acetyl-L-serine + Thiosulfate => Acetate + S-Sulfo-L-cysteine | cytosol | 2.5.1.47 | WP_023927419.1 or WP_023927425.1 | -

Subsystem: Cysteine Metabolism